MetaCyc:stachyose degradation in an organism or community that the file does not name
Subsystem of Model Exported from COBRA Toolbox (emilpaulitz/PCM), a genome-scale metabolic model of an organism or community that the file does not name. It holds 4 reactions and 7 genes.

1. UDPG epimerase (UGE_h), EC 5.1.3.2
   UDP-Glucose <=> UDP-alpha-D-galactose  (chloroplast)
   Genes: LOC122052561

2. UDP-glucose:alpha-D-galactose-1-phosphate uridylyltransferase (R00955), EC 2.7.7.12
   UDP-Glucose + alpha-D-Galactose 1-phosphate <=> UDP-alpha-D-galactose + 2 H+, proton + Glucose 1-phosphate  (chloroplast)
   Note: Evidence and GPR from Uniprot or BRENDA

3. UTP:alpha-D-galactose-1-phosphate uridylyltransferase (R00502), EC 2.7.7.10, 2.7.7.64
   Uridine triphosphate + alpha-D-Galactose 1-phosphate <=> Diphosphate, Pyrophosphate + UDP-alpha-D-galactose + H+, proton  (chloroplast)
   Genes: Potri.002G077400 or Potri.005G183200 or Potri.019G034400 or Potri.006G233200
   Note: Evidence and GPR from Uniprot or BRENDA

4. ATP:alpha-D-galactose 1-phosphotransferase (R01092), EC 2.7.1.6
   Adenosine 5-triphosphate + H+, proton + alpha-D-Galactose <=> Adenosine 5-diphosphate + alpha-D-Galactose 1-phosphate  (chloroplast)
   Genes: Potri.008G102800 or Potri.010G148100
   Note: Evidence and GPR from Uniprot or BRENDA